A KEGG organism pathway
Organism: Kwoniella bestiolae (Eukaryotes > Fungi > Basidiomycetes > Tremellomycetes) (part 6 of 8)
Projected from a reference pathway through KEGG orthologs, so not all of it need apply to this organism.

Further reactions:
  2-Oxoglutarate <=> Succinyl-CoA. 2-Oxoglutarate + CoA + NAD+ <=> Succinyl-CoA + CO2 + NADH + H+ (R08549, EC 1.2.1.105). Catalysed by 2-oxoglutarate dehydrogenase E1 component: I302_105246; dihydrolipoyl dehydrogenase: I302_100684; 2-oxoglutarate dehydrogenase E2 component (dihydrolipoamide succinyltransferase): I302_105354.
  trans,trans-Farnesyl diphosphate <=> Squalene. 2 trans,trans-Farnesyl diphosphate + NADPH + H+ <=> Squalene + 2 Diphosphate + NADP+ (R06223, EC 2.5.1.21). Catalysed by farnesyl-diphosphate farnesyltransferase: I302_102292.
  Lanosterol <=> 4,4-Dimethyl-5alpha-cholesta-8,14,24-trien-3beta-ol. Lanosterol + 6 Reduced ferredoxin + 6 H+ + 3 Oxygen <=> 4,4-Dimethyl-5alpha-cholesta-8,14,24-trien-3beta-ol + Formate + 6 Oxidized ferredoxin + 4 H2O (R12323, EC 1.14.15.36). Catalysed by sterol 14alpha-demethylase: I302_105700.
  Succinate semialdehyde <=> 2,4-Dihydroxyhept-2-enedioate. Succinate semialdehyde + Pyruvate <=> 2,4-Dihydroxyhept-2-enedioate (R01647, EC 4.1.2.52). Catalysed by 4-hydroxy-2-oxoheptanedioate aldolase: I302_103033 (30206128), I302_104454 (30207557), I302_107209 (30209924), I302_107200 (30209933), I302_106417 (30210724).
  2-Methylpropanoyl-CoA <=> 2-Methylprop-2-enoyl-CoA. 2-Methylpropanoyl-CoA + Acceptor <=> 2-Methylprop-2-enoyl-CoA + Reduced acceptor (R02661, EC 1.3.8.5, 1.3.8.7). Catalysed by acyl-CoA dehydrogenase: I302_100310; short-chain 2-methylacyl-CoA dehydrogenase: I302_106923.
  2-Methylprop-2-enoyl-CoA <=> (S)-3-Hydroxyisobutyryl-CoA. 2-Methylprop-2-enoyl-CoA + H2O <=> (S)-3-Hydroxyisobutyryl-CoA (R04224, EC 4.2.1.17). Catalysed by enoyl-CoA hydratase: I302_106313.
  (S)-3-Hydroxyisobutyryl-CoA <=> (S)-3-Hydroxyisobutyrate. (S)-3-Hydroxyisobutyryl-CoA + H2O <=> CoA + (S)-3-Hydroxyisobutyrate (R05064, EC 3.1.2.4). Catalysed by 3-hydroxyisobutyryl-CoA hydrolase: I302_105976.
  (S)-Methylmalonate semialdehyde <=> Propanoyl-CoA. (S)-Methylmalonate semialdehyde + CoA + NAD+ <=> Propanoyl-CoA + CO2 + NADH + H+ (R00935, EC 1.2.1.27). Catalysed by malonate-semialdehyde dehydrogenase (acetylating) / methylmalonate-semialdehyde dehydrogenase: I302_108295.
  (S)-Methylmalonate semialdehyde <=> Methylmalonate. (S)-Methylmalonate semialdehyde + NAD+ + H2O <=> Methylmalonate + NADH + H+ (R03869, EC 1.2.1.3). Catalysed by aldehyde dehydrogenase (NAD+): I302_102644, I302_100006, I302_101050, I302_107229, I302_108567, I302_107929; aldehyde dehydrogenase family 7 member A1: I302_103007.
  (S)-Methylmalonate semialdehyde <=> L-3-Aminoisobutanoate. L-3-Aminoisobutanoate + 2-Oxoglutarate <=> (S)-Methylmalonate semialdehyde + L-Glutamate (R04188, EC 2.6.1.22). Catalysed by 4-aminobutyrate aminotransferase / (S)-3-amino-2-methylpropionate transaminase: I302_108810.
  2-Methylpropanoyl-CoA <=> [Dihydrolipoyllysine-residue (2-methylpropanoyl)transferase] S-(2-methylpropanoyl)dihydrolipoyllysine. 2-Methylpropanoyl-CoA + Enzyme N6-(dihydrolipoyl)lysine <=> CoA + [Dihydrolipoyllysine-residue (2-methylpropanoyl)transferase] S-(2-methylpropanoyl)dihydrolipoyllysine (R02662, EC 2.3.1.168). Catalysed by 2-oxoisovalerate dehydrogenase E2 component (dihydrolipoyl transacylase): I302_103279.
  Phosphatidylcholine <=> Phosphatidate. Phosphatidylcholine + H2O <=> Phosphatidate + Choline (R01310, EC 3.1.4.4). Catalysed by phospholipase D1/2: I302_106421 (30210720), I302_108777 (30212313).
  2-Phenylacetamide <=> Phenylacetic acid. 2-Phenylacetamide + H2O <=> Phenylacetic acid + Ammonia (R02540, EC 3.5.1.4). Catalysed by amidase: I302_101322 (30204404), I302_102677 (30205770), I302_104259 (30207366), I302_107938 (30212098), I302_108811 (30212348), I302_105120 (30212806).
  2,5-Dihydroxybenzoate <=> Maleylpyruvate. 2,5-Dihydroxybenzoate + Oxygen <=> Maleylpyruvate (R02656, EC 1.13.11.4). Catalysed by gentisate 1,2-dioxygenase: I302_104648 (30207757).
  3-Fumarylpyruvate <=> Fumarate + Pyruvate. 3-Fumarylpyruvate + H2O <=> Fumarate + Pyruvate (R01085, EC 3.7.1.5). Catalysed by acylpyruvate hydrolase: I302_100286 (30208057).
  L-Phenylalanine <=> Phenethylamine. L-Phenylalanine <=> Phenethylamine + CO2 (R00699, EC 4.1.1.28). Catalysed by aromatic-L-amino-acid/L-tryptophan decarboxylase: I302_100581.
  Mandelonitrile <=> Prunasin. Prunasin + H2O <=> Mandelonitrile + D-Glucose (R02558, EC 3.2.1.21). Catalysed by beta-glucosidase: I302_104650 (30207759), I302_109179 (30212724); beta-glucosidase: I302_101795 (30204874), I302_104370 (30207477), I302_104612 (30207718), I302_107832 (30210827), I302_107545 (30211112), I302_109161 (30212706).
  Prunasin <=> Amygdalin. Prunasin + D-Glucose <=> Amygdalin + H2O (R02985, EC 3.2.1.21). Catalysed by beta-glucosidase: I302_104650, I302_109179; beta-glucosidase: I302_101795, I302_104370, I302_104612, I302_107832, I302_107545, I302_109161.
  Isoquercitrin <=> Rutin. Rutin + H2O <=> Isoquercitrin + beta-L-Rhamnose (R13063, EC 3.2.1.40). Catalysed by alpha-L-rhamnosidase: I302_104610 (30207716), I302_107834 (30210825), I302_107255 (30211408).
  Quercetin <=> Isoquercitrin. Isoquercitrin + H2O <=> Quercetin + beta-D-Glucose (R13065, EC 3.2.1.21). Catalysed by beta-glucosidase: I302_101795, I302_104370, I302_104612, I302_107832, I302_107545, I302_109161.
  D-Ribulose 5-phosphate <=> D-Ribulose. ATP + D-Ribulose <=> ADP + D-Ribulose 5-phosphate (R01526, EC 2.7.1.47). Catalysed by D-ribulokinase: I302_100398 (30208171).
  GMP <=> GDP. GDP + H2O <=> GMP + Orthophosphate (R00328, EC 3.6.1.5). Catalysed by Golgi apyrase: I302_101451.
  GDP <=> GTP. GTP + H2O <=> GDP + Orthophosphate (R00335, EC 3.6.1.5). Catalysed by Golgi apyrase: I302_101451.
  Guanosine 3'-diphosphate 5'-triphosphate <=> Guanosine 3',5'-bis(diphosphate). Guanosine 3'-diphosphate 5'-triphosphate + H2O <=> Guanosine 3',5'-bis(diphosphate) + Orthophosphate (R03409, EC 3.6.1.11). Catalysed by exopolyphosphatase: I302_108905 (30212442).
  Guanosine 3',5'-bis(diphosphate) <=> GDP. Guanosine 3',5'-bis(diphosphate) + H2O <=> GDP + Diphosphate (R00336, EC 3.1.7.2). Catalysed by guanosine-3',5'-bis(diphosphate) 3'-pyrophosphohydrolase: I302_106637 (30210500).
  GDP <=> GTP. GTP + Pyruvate <=> GDP + Phosphoenolpyruvate (R00430, EC 2.7.1.40). Catalysed by pyruvate kinase: I302_102535.
  GTP <=> 3',5'-Cyclic GMP. GTP <=> 3',5'-Cyclic GMP + Diphosphate (R00434, EC 4.6.1.1). Catalysed by adenylate cyclase: I302_108452 (30211573).
  Xanthosine 5'-phosphate <=> Xanthosine. Xanthosine 5'-phosphate + H2O <=> Xanthosine + Orthophosphate (R02719, EC 3.1.3.5). Catalysed by 5'-nucleotidase: I302_101071.
  dGTP <=> dGMP. dGTP + H2O <=> dGMP + Diphosphate (R01855, EC 3.6.1.-). Catalysed by XTP/dITP diphosphohydrolase: I302_105991 (30209514).
  Deoxyguanosine <=> dGMP. dGMP + H2O <=> Deoxyguanosine + Orthophosphate (R01968, EC 3.1.3.5, 3.1.3.89). Catalysed by 5'-nucleotidase: I302_101071; 5'-deoxynucleotidase: I302_100853 (30208625).
  Dihydrofolate <=> Folate. Dihydrofolate + NAD+ <=> Folate + NADH + H+ (R02235, EC 1.5.1.3). Catalysed by dihydrofolate reductase: I302_100233.
  Folate <=> Tetrahydrofolate. Tetrahydrofolate + 2 NAD+ <=> Folate + 2 NADH + 2 H+ (R00937, EC 1.5.1.3). Catalysed by dihydrofolate reductase: I302_100233.
  5,10-Methylenetetrahydrofolate <=> 5-Methyltetrahydrofolate. 5-Methyltetrahydrofolate + NADP+ <=> 5,10-Methylenetetrahydrofolate + NADPH + H+ (R01224, EC 1.5.1.53). Catalysed by methylenetetrahydrofolate reductase (NADPH): I302_102971 (30206066), I302_106179 (30209702).
  Folinic acid <=> 5,10-Methenyltetrahydrofolate. ATP + Folinic acid + H+ <=> ADP + Orthophosphate + 5,10-Methenyltetrahydrofolate (R02301, EC 6.3.3.2). Catalysed by 5-formyltetrahydrofolate cyclo-ligase: I302_103155 (30206252).
  Tetrahydrofolate <=> 10-Formyltetrahydrofolate. L-Methionyl-tRNA + 10-Formyltetrahydrofolate <=> Tetrahydrofolate + N-Formylmethionyl-tRNA (R03940, EC 2.1.2.9). Catalysed by methionyl-tRNA formyltransferase: I302_107710 (30210950).
  Tetrahydrofolate <=> 5,10-Methenyltetrahydrofolate. 5'-Phosphoribosylglycinamide + 5,10-Methenyltetrahydrofolate + H2O <=> 5'-Phosphoribosyl-N-formylglycinamide + Tetrahydrofolate (R04326, EC 2.1.2.2). Catalysed by phosphoribosylglycinamide formyltransferase: I302_104131.
  Folate <=> Tetrahydrofolate. Tetrahydrofolate + 2 NADP+ <=> Folate + 2 NADPH + 2 H+ (R00940, EC 1.5.1.3). Catalysed by dihydrofolate reductase: I302_100233.
  Dihydrofolate <=> Folate. Dihydrofolate + NADP+ <=> Folate + NADPH + H+ (R02236, EC 1.5.1.3). Catalysed by dihydrofolate reductase: I302_100233.
  Thiosulfate <=> Sulfite. Thiosulfate + Cyanide ion <=> Sulfite + Thiocyanate (R01931, EC 2.8.1.1). Catalysed by thiosulfate/3-mercaptopyruvate sulfurtransferase: I302_101149, I302_106827.
  Sulfate <=> Adenylyl sulfate. ADP + Sulfate <=> Orthophosphate + Adenylyl sulfate (R00530, EC 2.7.7.5). Catalysed by sulfate adenylyltransferase (ADP) / ATP adenylyltransferase: I302_103647 (30206751).
  Adenylyl sulfate <=> P1,P4-Bis(5'-adenosyl)tetraphosphate. Adenylyl sulfate + ATP <=> Sulfate + P1,P4-Bis(5'-adenosyl)tetraphosphate (R01618, EC 2.7.7.53). Catalysed by sulfate adenylyltransferase (ADP) / ATP adenylyltransferase: I302_103647.
  ADP <=> AMP. ADP + H2O <=> AMP + Orthophosphate (R00122, EC 3.6.1.5). Catalysed by Golgi apyrase: I302_101451.
  AMP <=> Adenosine. ATP + Adenosine <=> ADP + AMP (R00185, EC 2.7.1.20). Catalysed by adenosine kinase: I302_100875 (30208648).
  AMP <=> Adenine. AMP + Diphosphate <=> Adenine + 5-Phospho-alpha-D-ribose 1-diphosphate (R00190, EC 2.4.2.7). Catalysed by adenine phosphoribosyltransferase: I302_100826 (30208598).
  P1,P4-Bis(5'-adenosyl)tetraphosphate <=> ADP. ADP + ATP <=> Orthophosphate + P1,P4-Bis(5'-adenosyl)tetraphosphate (R00126, EC 2.7.7.53). Catalysed by sulfate adenylyltransferase (ADP) / ATP adenylyltransferase: I302_103647.
  ATP <=> 3',5'-Cyclic AMP. ATP <=> 3',5'-Cyclic AMP + Diphosphate (R00089, EC 4.6.1.1). Catalysed by adenylate cyclase: I302_108452.
  dATP <=> dADP. dATP + Pyruvate <=> dADP + Phosphoenolpyruvate (R01138, EC 2.7.1.40). Catalysed by pyruvate kinase: I302_102535.
  dADP <=> dAMP. ATP + dAMP <=> ADP + dADP (R01547, EC 2.7.4.3). Catalysed by adenylate kinase: I302_103584; adenylate kinase: I302_101890.
  dAMP <=> Deoxyadenosine. dAMP + H2O <=> Deoxyadenosine + Orthophosphate (R02088, EC 3.1.3.5, 3.1.3.89). Catalysed by 5'-nucleotidase: I302_101071; 5'-deoxynucleotidase: I302_100853.
  Hydrogen sulfide <=> S-Sulfanylglutathione. Hydrogen sulfide + Glutathione + Quinone <=> S-Sulfanylglutathione + Hydroquinone (R11929, EC 1.8.5.8). Catalysed by eukaryotic sulfide quinone oxidoreductase: I302_103625 (30206728).
  L-Methionine <=> L-Methionine S-oxide. L-Methionine + Thioredoxin disulfide + H2O <=> L-Methionine S-oxide + Thioredoxin (R02025, EC 1.8.4.14). Catalysed by L-methionine (R)-S-oxide reductase: I302_107003 (30210134).
  1-(5'-Phosphoribosyl)-5-amino-4-imidazolecarboxamide <=> 5-Amino-4-imidazolecarboxyamide. 1-(5'-Phosphoribosyl)-5-amino-4-imidazolecarboxamide + Diphosphate <=> 5-Amino-4-imidazolecarboxyamide + 5-Phospho-alpha-D-ribose 1-diphosphate (R04378, EC 2.4.2.7). Catalysed by adenine phosphoribosyltransferase: I302_100826.
  Dimethylallyl diphosphate <=> tRNA containing 6-isopentenyladenosine. Dimethylallyl diphosphate + tRNA adenine <=> Diphosphate + tRNA containing 6-isopentenyladenosine (R01122, EC 2.5.1.75). Catalysed by tRNA dimethylallyltransferase: I302_106092 (30209617).
  3-Methyl-2-oxobutanoic acid <=> [Dihydrolipoyllysine-residue (2-methylpropanoyl)transferase] S-(2-methylpropanoyl)dihydrolipoyllysine. 3-Methyl-2-oxobutanoic acid + Enzyme N6-(lipoyl)lysine <=> [Dihydrolipoyllysine-residue (2-methylpropanoyl)transferase] S-(2-methylpropanoyl)dihydrolipoyllysine + CO2 (R01701, EC 1.2.4.4). Catalysed by 2-oxoisovalerate dehydrogenase E1 component subunit alpha: I302_109085; 2-oxoisovalerate dehydrogenase E1 component subunit beta: I302_106119.
  2-Oxobutanoate <=> 2-(alpha-Hydroxypropyl)thiamine diphosphate. 2-Oxobutanoate + Thiamin diphosphate <=> 2-(alpha-Hydroxypropyl)thiamine diphosphate + CO2 (R10996, EC 1.2.4.4). Catalysed by 2-oxoisovalerate dehydrogenase E1 component subunit alpha: I302_109085; 2-oxoisovalerate dehydrogenase E1 component subunit beta: I302_106119.
  2-(alpha-Hydroxypropyl)thiamine diphosphate <=> Enzyme N6-(S-propyldihydrolipoyl)lysine. 2-(alpha-Hydroxypropyl)thiamine diphosphate + Enzyme N6-(lipoyl)lysine <=> Enzyme N6-(S-propyldihydrolipoyl)lysine + Thiamin diphosphate (R10997, EC 1.2.4.4). Catalysed by 2-oxoisovalerate dehydrogenase E1 component subunit alpha: I302_109085; 2-oxoisovalerate dehydrogenase E1 component subunit beta: I302_106119.
  (S)-3-Methyl-2-oxopentanoic acid <=> [Dihydrolipoyllysine-residue (2-methylpropanoyl)transferase] S-(2-methylbutanoyl)dihydrolipoyllysine. (S)-3-Methyl-2-oxopentanoic acid + Enzyme N6-(lipoyl)lysine <=> [Dihydrolipoyllysine-residue (2-methylpropanoyl)transferase] S-(2-methylbutanoyl)dihydrolipoyllysine + CO2 (R04225, EC 1.2.4.4). Catalysed by 2-oxoisovalerate dehydrogenase E1 component subunit alpha: I302_109085; 2-oxoisovalerate dehydrogenase E1 component subunit beta: I302_106119.
  (S)-2-Methylbutanoyl-CoA <=> [Dihydrolipoyllysine-residue (2-methylpropanoyl)transferase] S-(2-methylbutanoyl)dihydrolipoyllysine. (S)-2-Methylbutanoyl-CoA + Enzyme N6-(dihydrolipoyl)lysine <=> CoA + [Dihydrolipoyllysine-residue (2-methylpropanoyl)transferase] S-(2-methylbutanoyl)dihydrolipoyllysine (R03174, EC 2.3.1.168). Catalysed by 2-oxoisovalerate dehydrogenase E2 component (dihydrolipoyl transacylase): I302_103279.
  D-Fructose <=> D-Fructose 6-phosphate. ATP + D-Fructose <=> ADP + D-Fructose 6-phosphate (R00760, EC 2.7.1.1). Catalysed by hexokinase: I302_101820, I302_105058.
  D-Fructose 1-phosphate <=> Glycerone phosphate. D-Fructose 1-phosphate <=> Glycerone phosphate + D-Glyceraldehyde (R02568, EC 4.1.2.13). Catalysed by fructose-bisphosphate aldolase, class II: I302_102690, I302_102789, I302_105457.
  alpha-D-Glucose <=> beta-D-Glucose (R01602, EC 5.1.3.3). Catalysed by aldose 1-epimerase: I302_101629, I302_103121.
  beta-D-Glucose <=> beta-D-Glucose 6-phosphate. ATP + beta-D-Glucose <=> ADP + beta-D-Glucose 6-phosphate (R01600, EC 2.7.1.1). Catalysed by hexokinase: I302_101820, I302_105058.
  alpha-D-Glucose <=> Dextrin. Dextrin + H2O <=> D-Glucose + Dextrin (R01791, EC 3.2.1.3). Catalysed by glucoamylase: I302_109084 (30212627).
  CMP <=> Cytidine. CMP + H2O <=> Cytidine + Orthophosphate (R00511, EC 3.1.3.5). Catalysed by 5'-nucleotidase: I302_101071.
  Cytidine <=> Uridine. Cytidine + H2O <=> Uridine + Ammonia (R01878, EC 3.5.4.5). Catalysed by cytidine deaminase: I302_104267 (30207374).
  Malonate <=> Malonyl-CoA. ATP + Malonate + CoA <=> AMP + Diphosphate + Malonyl-CoA (R12300, EC 6.2.1.76, 6.2.1.-). Catalysed by malonyl-CoA/methylmalonyl-CoA synthetase: I302_104288.
  Uracil <=> Pseudouridine 5'-phosphate. Uracil + D-Ribose 5-phosphate <=> Pseudouridine 5'-phosphate + H2O (R01055, EC 4.2.1.70). Catalysed by pseudouridylate synthase / pseudouridine kinase: I302_101884 (30204962).
  CMP <=> Cytidine. ATP + Cytidine <=> ADP + CMP (R00513, EC 2.7.1.48). Catalysed by uridine kinase: I302_107361 (30211300).
  CMP <=> Cytidine. UTP + Cytidine <=> UDP + CMP (R00516). Catalysed by uridine kinase: I302_107361.
  CMP <=> Cytidine. GTP + Cytidine <=> GDP + CMP (R00517, EC 2.7.1.48). Catalysed by uridine kinase: I302_107361.
  CMP <=> Cytidine. dATP + Cytidine <=> dADP + CMP (R01548). Catalysed by uridine kinase: I302_107361.
  CMP <=> Cytidine. dGTP + Cytidine <=> dGDP + CMP (R02091). Catalysed by uridine kinase: I302_107361.
  CMP <=> Cytidine. dCTP + Cytidine <=> dCDP + CMP (R02371). Catalysed by uridine kinase: I302_107361.
  CMP <=> Cytidine. dUTP + Cytidine <=> dUDP + CMP (R02372). Catalysed by uridine kinase: I302_107361.
  CTP <=> CDP. CTP + H2O <=> CDP + Orthophosphate (R00569, EC 3.6.1.5). Catalysed by Golgi apyrase: I302_101451.
  CDP <=> CMP. ATP + CMP <=> ADP + CDP (R00512, EC 2.7.4.14). Catalysed by UMP-CMP kinase: I302_101424.
  CDP <=> CMP. CDP + H2O <=> CMP + Orthophosphate (R00514, EC 3.6.1.5). Catalysed by Golgi apyrase: I302_101451.
  UTP <=> UDP. UTP + H2O <=> UDP + Orthophosphate (R00159, EC 3.6.1.5). Catalysed by Golgi apyrase: I302_101451.
  dUDP <=> dUMP. ATP + dUMP <=> ADP + dUDP (R02098, EC 2.7.4.9). Catalysed by dTMP kinase: I302_104221.
  dUMP <=> dCMP. dCMP + H2O <=> dUMP + Ammonia (R01663, EC 3.5.4.12). Catalysed by dCMP deaminase: I302_105364 (30213047).
  D-Proline <=> 1-Pyrroline-2-carboxylate. D-Proline + Oxygen <=> 1-Pyrroline-2-carboxylate + Hydrogen peroxide (R02894, EC 1.4.3.3). Catalysed by D-amino-acid oxidase: I302_101471, I302_105595, I302_107244, I302_108638.
  Cadaverine <=> 5-Aminopentanal. Cadaverine + H2O + Oxygen <=> 5-Aminopentanal + Ammonia + Hydrogen peroxide (R06740, EC 1.4.3.21). Catalysed by primary-amine oxidase: I302_101597 (30204677), I302_102676 (30205769), I302_107422 (30211236), I302_108570 (30211456), I302_108209 (30211825), I302_105102 (30212788).
  (S)-2,3,4,5-Tetrahydropyridine-2-carboxylate <=> L-Pipecolate. L-Pipecolate + Oxygen <=> (S)-2,3,4,5-Tetrahydropyridine-2-carboxylate + Hydrogen peroxide (R02204, EC 1.5.3.7). Catalysed by sarcosine oxidase / L-pipecolate oxidase: I302_101809, I302_102514, I302_105580, I302_106149, I302_106386, I302_106507, I302_106440, I302_109203.
  D-Serine <=> Pyruvate. D-Serine <=> Pyruvate + Ammonia (R00221, EC 4.3.1.18). Catalysed by D-serine ammonia-lyase: I302_106360 (30209883).
  L-Serine <=> Dehydroalanine. L-Serine <=> Dehydroalanine + H2O (R00590, EC 4.3.1.17). Catalysed by L-serine/L-threonine ammonia-lyase: I302_108042, I302_107979.
  L-Serine <=> L-Cysteine. L-Serine + Hydrogen sulfide <=> L-Cysteine + H2O (R00891, EC 4.2.1.22). Catalysed by cystathionine beta-synthase: I302_102887.
  L-Serine <=> 5,10-Methylenetetrahydromethanopterin. L-Serine + 5,6,7,8-Tetrahydromethanopterin <=> 5,10-Methylenetetrahydromethanopterin + Glycine + H2O (R09099, EC 2.1.2.1). Catalysed by glycine hydroxymethyltransferase: I302_100433.
  UDP-N-acetyl-alpha-D-glucosamine <=> Chitin. UDP-N-acetyl-alpha-D-glucosamine + Chitin <=> UDP + Chitin (R02335, EC 2.4.1.16). Catalysed by chitin synthase: I302_101815 (30204894), I302_102483 (30205572), I302_103197 (30206294), I302_100746 (30208518), I302_106964 (30210173), I302_107621 (30211039), I302_107516 (30211142), I302_108501 (30211522).
  Chitin <=> N-Acetyl-D-glucosamine. Chitin + H2O <=> N-Acetyl-D-glucosamine + Chitin (R01206, EC 3.2.1.14). Catalysed by chitinase: I302_103800 (30206902), I302_107496 (30211162), I302_107493 (30211165), I302_107491 (30211167), I302_107484 (30211174), I302_108279 (30211752).
  Chitin <=> Chitosan. Chitin + n H2O <=> Chitosan + n Acetate (R02333, EC 3.5.1.41). Catalysed by chitin deacetylase: I302_101356 (30204438), I302_101812 (30204891), I302_106787 (30210347).
  Chitin <=> Chitobiose. Chitin + H2O <=> Chitobiose + Chitin (R02334, EC 3.2.1.14). Catalysed by chitinase: I302_103800, I302_107496, I302_107493, I302_107491, I302_107484, I302_108279.
  Uroporphyrinogen I <=> Coproporphyrinogen I. Uroporphyrinogen I <=> Coproporphyrinogen I + 4 CO2 (R04972, EC 4.1.1.37). Catalysed by uroporphyrinogen decarboxylase: I302_105493.
  Heme <=> Cytochrome c. Cytochrome c <=> Apocytochrome c + Heme (R02480, EC 4.4.1.17). Catalysed by cytochrome c heme-lyase: I302_101384 (30204466), I302_105671 (30209188).
  Heme O <=> Heme A. Heme O + H2O + 2 Acceptor <=> Heme A + 2 Reduced acceptor (R07412, EC 1.17.99.9). Catalysed by heme a synthase: I302_102528 (30205616).
  Heme <=> Biliverdin. Heme + 6 Reduced ferredoxin + 3 Oxygen + 6 H+ <=> Biliverdin + Fe2+ + CO + 6 Oxidized ferredoxin + 3 H2O (R11579, EC 1.14.15.20). Catalysed by heme oxygenase (biliverdin-producing, ferredoxin): I302_101510 (30204593).
  Hydroxyproline <=> L-1-Pyrroline-3-hydroxy-5-carboxylate. Hydroxyproline + NAD+ <=> L-1-Pyrroline-3-hydroxy-5-carboxylate + NADH + H+ (R03291, EC 1.5.1.2). Catalysed by pyrroline-5-carboxylate reductase: I302_101413.
  Hydroxyproline <=> L-1-Pyrroline-3-hydroxy-5-carboxylate. Hydroxyproline + NADP+ <=> L-1-Pyrroline-3-hydroxy-5-carboxylate + NADPH + H+ (R03293, EC 1.5.1.2). Catalysed by pyrroline-5-carboxylate reductase: I302_101413.
  alpha-D-Ribose 1-phosphate <=> D-Ribose 5-phosphate (R01057, EC 5.4.2.2). Catalysed by phosphoglucomutase: I302_107072.
  UMP <=> Uridine. UMP + H2O <=> Uridine + Orthophosphate (R00963, EC 3.1.3.5). Catalysed by 5'-nucleotidase: I302_101071.
  UMP <=> Uracil. UMP + Diphosphate <=> Uracil + 5-Phospho-alpha-D-ribose 1-diphosphate (R00966, EC 2.4.2.9). Catalysed by uracil phosphoribosyltransferase: I302_108839 (30212377), I302_108855 (30212392).
  UMP <=> Uridine. UTP + Uridine <=> UDP + UMP (R00967). Catalysed by uridine kinase: I302_107361.
  UMP <=> Uridine. GTP + Uridine <=> GDP + UMP (R00968, EC 2.7.1.48). Catalysed by uridine kinase: I302_107361.
  UMP <=> Uridine. ITP + Uridine <=> IDP + UMP (R00970). Catalysed by uridine kinase: I302_107361.
  UMP <=> Uridine. dGTP + Uridine <=> dGDP + UMP (R01880). Catalysed by uridine kinase: I302_107361.
  UMP <=> Uridine. dTTP + Uridine <=> dTDP + UMP (R02097). Catalysed by uridine kinase: I302_107361.
  UMP <=> Uridine. dCTP + Uridine <=> dCDP + UMP (R02327). Catalysed by uridine kinase: I302_107361.
  UMP <=> Uridine. dUTP + Uridine <=> dUDP + UMP (R02332). Catalysed by uridine kinase: I302_107361.
  Riboflavin <=> FMN. FMN + H2O <=> Riboflavin + Orthophosphate (R00548, EC 3.1.3.2). Catalysed by low molecular weight phosphotyrosine protein phosphatase: I302_104921.
  Thiamin diphosphate <=> Thiamin triphosphate. Thiamin diphosphate + ADP <=> Thiamin triphosphate + AMP (R11319, EC 2.7.4.3). Catalysed by adenylate kinase: I302_103584.
  1-Phosphatidyl-D-myo-inositol <=> Inositol 1-phosphate. 1-Phosphatidyl-D-myo-inositol + H2O <=> Inositol 1-phosphate + 1,2-Diacyl-sn-glycerol (R03332, EC 3.1.4.11, 4.6.1.13). Catalysed by 1-phosphatidylinositol phosphodiesterase: I302_104077 (30207181), I302_101132 (30208907); phosphatidylinositol phospholipase C, delta: I302_104254.
  Inositol 1-phosphate <=> myo-Inositol. Inositol 1-phosphate + H2O <=> myo-Inositol + Orthophosphate (R01185, EC 3.1.3.25). Catalysed by myo-inositol-1(or 4)-monophosphatase: I302_102768, I302_108999.
  myo-Inositol <=> 2,4,6/3,5-Pentahydroxycyclohexanone. myo-Inositol + NAD+ <=> 2,4,6/3,5-Pentahydroxycyclohexanone + NADH + H+ (R01183, EC 1.1.1.18). Catalysed by myo-inositol 2-dehydrogenase / D-chiro-inositol 1-dehydrogenase: I302_103116 (30206215), I302_108563 (30211463), I302_107942 (30212093), I302_105274 (30212961).
  myo-Inositol + CDP-diacylglycerol <=> 1-Phosphatidyl-D-myo-inositol. CDP-diacylglycerol + myo-Inositol <=> CMP + 1-Phosphatidyl-D-myo-inositol (R01802, EC 2.7.8.11). Catalysed by CDP-diacylglycerol--inositol 3-phosphatidyltransferase: I302_104051 (30207155).
  1-Phosphatidyl-D-myo-inositol <=> 1-Phosphatidyl-1D-myo-inositol 3-phosphate. ATP + 1-Phosphatidyl-D-myo-inositol <=> ADP + 1-Phosphatidyl-1D-myo-inositol 3-phosphate (R03362, EC 2.7.1.137). Catalysed by phosphatidylinositol 3-kinase: I302_105107 (30212793).
  1-Phosphatidyl-D-myo-inositol <=> 1-Phosphatidyl-1D-myo-inositol 3-phosphate. 1-Phosphatidyl-1D-myo-inositol 3-phosphate + H2O <=> 1-Phosphatidyl-D-myo-inositol + Orthophosphate (R03363, EC 3.1.3.67). Catalysed by phosphatidylinositol-3,4,5-trisphosphate 3-phosphatase and dual-specificity protein phosphatase PTEN: I302_100174 (30207948).
  1-Phosphatidyl-D-myo-inositol <=> 1-Phosphatidyl-1D-myo-inositol 4-phosphate. 1-Phosphatidyl-1D-myo-inositol 4-phosphate + H2O <=> 1-Phosphatidyl-D-myo-inositol + Orthophosphate (R11680, EC 3.1.3.-). Catalysed by phosphatidylinositol 4-phosphatase: I302_102616 (30205703); phosphatidylinositol 4-phosphatase: I302_102530 (90824357).
  1-Phosphatidyl-1D-myo-inositol 4-phosphate <=> 1-Phosphatidyl-D-myo-inositol 4,5-bisphosphate. 1-Phosphatidyl-D-myo-inositol 4,5-bisphosphate + H2O <=> 1-Phosphatidyl-1D-myo-inositol 4-phosphate + Orthophosphate (R04404, EC 3.1.3.36). Catalysed by inositol polyphosphate 5-phosphatase INPP5B/F: I302_103614 (30206716); synaptojanin: I302_102163 (30205250).
  (GlcN)1 (Ino(acyl)-P)1 (Man)3 (EtN)1 (P)1 <=> (GlcN)1 (Ino(acyl)-P)1 (Man)4 (EtN)1 (P)1. Dolichyl phosphate D-mannose + G00149 <=> Dolichyl phosphate + G00140 (R07129, EC 2.4.1.-). Catalysed by GPI mannosyltransferase 4: I302_102323 (30205414).
  (GlcN)1 (Ino(acyl)-P)1 (Man)4 (EtN)1 (P)1 <=> (GlcN)1 (Ino(acyl)-P)1 (Man)4 (EtN)2 (P)2. Phosphatidylethanolamine + G00140 <=> 1,2-Diacyl-sn-glycerol + G00141 (R05923, EC 2.7.-.-). Catalysed by GPI ethanolamine phosphate transferase 2/3 subunit F: I302_102721.
  (GlcN)1 (Ino(acyl)-P)1 (Man)4 (EtN)2 (P)2 <=> (GlcN)1 (Ino(acyl)-P)1 (Man)4 (EtN)3 (P)3. Phosphatidylethanolamine + G00141 <=> 1,2-Diacyl-sn-glycerol + G00151 (R05924, EC 2.7.-.-). Catalysed by GPI ethanolamine phosphate transferase 2/3 subunit F: I302_102721.
  Menaquinone <=> Menaquinol. Menaquinone + H+ + NADH <=> Menaquinol + NAD+ (R02964, EC 1.6.5.2). Catalysed by NAD(P)H dehydrogenase (quinone): I302_104865 (30213464), I302_104864 (30213465).
  2-Polyprenyl-6-methoxyphenol <=> 2-Polyprenyl-6-methoxy-1,4-benzoquinone. 2-Polyprenyl-6-methoxyphenol + Oxygen <=> 2-Polyprenyl-6-methoxy-1,4-benzoquinone + H2O (R08773, EC 1.14.13.-). Catalysed by 4-hydroxy-3-polyprenylbenzoate 5-hydroxylase / 2-methoxy-6-polyprenylphenol 4-hydroxylase: I302_108184.
  2-Polyprenyl-6-methoxy-1,4-benzoquinone <=> 2-Polyprenyl-3-methyl-6-methoxy-1,4-benzoquinone. 2-Polyprenyl-6-methoxy-1,4-benzoquinone + S-Adenosyl-L-methionine <=> 2-Polyprenyl-3-methyl-6-methoxy-1,4-benzoquinone + S-Adenosyl-L-homocysteine (R08774). Catalysed by 2-methoxy-6-polyprenyl-1,4-benzoquinol methylase: I302_105734.
  L-Homocysteine <=> L-Methionine. S-Methyl-L-methionine + L-Homocysteine <=> 2 L-Methionine (R11063, EC 2.1.1.10). Catalysed by homocysteine S-methyltransferase: I302_100211 (30207983).
  Sucrose <=> D-Glucose + D-Fructose. Sucrose + H2O <=> D-Fructose + D-Glucose (R00801, EC 3.2.1.20, 3.2.1.26). Catalysed by alpha-glucosidase: I302_101844 (30204922), I302_101847 (30204925), I302_102491 (30205580), I302_104006 (30207110), I302_107926 (30212109); beta-fructofuranosidase: I302_104183 (30207290), I302_100989 (30208765).
  alpha,alpha-Trehalose <=> D-Glucose. alpha,alpha-Trehalose + H2O <=> 2 D-Glucose (R00010, EC 3.2.1.28). Catalysed by alpha,alpha-trehalase: I302_107465 (30211193), I302_105055 (30213270).
  UDP-glucose <=> alpha,alpha'-Trehalose 6-phosphate. UDP-glucose + alpha-D-Glucose 6-phosphate <=> UDP + alpha,alpha'-Trehalose 6-phosphate (R02737, EC 2.4.1.15). Catalysed by trehalose 6-phosphate synthase: I302_103434 (30206533); trehalose 6-phosphate synthase/phosphatase: I302_105128 (30212815).
  alpha,alpha'-Trehalose 6-phosphate <=> alpha,alpha-Trehalose. alpha,alpha'-Trehalose 6-phosphate + H2O <=> alpha,alpha-Trehalose + Orthophosphate (R02778, EC 3.1.3.12). Catalysed by trehalose 6-phosphate synthase/phosphatase: I302_105128.
  Cellobiose <=> D-Glucose. Cellobiose + H2O <=> 2 D-Glucose (R00306, EC 3.2.1.21). Catalysed by beta-glucosidase: I302_104650, I302_109179; beta-glucosidase: I302_101795, I302_104370, I302_104612, I302_107832, I302_107545, I302_109161.
  Cellulose <=> Cellodextrin. Cellulose + H2O <=> Cellulose + Cellodextrin (R11307, EC 3.2.1.4). Catalysed by endoglucanase: I302_102246 (30205334), I302_103164 (30206261).
  Cellodextrin <=> Cellobiose. Cellodextrin + (n-2) H2O <=> (n-2) D-Glucose + Cellobiose (R02887, EC 3.2.1.21). Catalysed by beta-glucosidase: I302_104650, I302_109179; beta-glucosidase: I302_101795, I302_104370, I302_104612, I302_107832, I302_107545, I302_109161.
  Cellodextrin <=> Cellobiose (R11308, EC 3.2.1.4). Catalysed by endoglucanase: I302_102246, I302_103164.
  UDP-glucose <=> 1,3-beta-D-Glucan. UDP-glucose + 1,3-beta-D-Glucan <=> UDP + 1,3-beta-D-Glucan (R03118, EC 2.4.1.34). Catalysed by 1,3-beta-glucan synthase: I302_101119 (30208894).
  1,3-beta-D-Glucan <=> D-Glucose. 1,3-beta-D-Glucan + H2O <=> D-Glucose + 1,3-beta-D-Glucan (R00308, EC 3.2.1.58). Catalysed by glucan 1,3-beta-glucosidase: I302_102058 (30205142), I302_104564 (30207669), I302_100522 (30208294), I302_100629 (30208402), I302_101133 (30208908), I302_106031 (30209554), I302_106184 (30209707), I302_107119 (30210014), I302_108324 (30211705).
  beta-D-Glucoside <=> D-Glucose. beta-D-Glucoside + H2O <=> D-Glucose + ROH (R03527, EC 3.2.1.21). Catalysed by beta-glucosidase: I302_104650, I302_109179; beta-glucosidase: I302_101795, I302_104370, I302_104612, I302_107832, I302_107545, I302_109161.
  D-Glucuronolactone <=> D-Glucarate. D-Glucuronolactone + NAD+ + 2 H2O <=> D-Glucarate + NADH + H+ (R02957, EC 1.2.1.3). Catalysed by aldehyde dehydrogenase (NAD+): I302_102644, I302_100006, I302_101050, I302_107229, I302_108567, I302_107929; aldehyde dehydrogenase family 7 member A1: I302_103007.
  L-Xylulose <=> L-Arabitol. L-Arabitol + NAD+ <=> L-Xylulose + NADH + H+ (R01903, EC 1.1.1.12). Catalysed by L-arabinitol 4-dehydrogenase: I302_106432 (30210710), I302_106406 (30210735), I302_105557 (30213239).
  O-Succinyl-L-homoserine <=> 2-Oxobutanoate. O-Succinyl-L-homoserine + H2O <=> 2-Oxobutanoate + Succinate + Ammonia (R00999, EC 2.5.1.48). Catalysed by cystathionine gamma-synthase: I302_102026.
  O-Succinyl-L-homoserine <=> L-Homocysteine. O-Succinyl-L-homoserine + Hydrogen sulfide <=> L-Homocysteine + Succinate (R01288, EC 2.5.1.48). Catalysed by cystathionine gamma-synthase: I302_102026.
  Indole-3-acetaldehyde <=> Indole-3-acetate. Indole-3-acetaldehyde + NAD+ + H2O <=> Indole-3-acetate + NADH + H+ (R02678, EC 1.2.1.3). Catalysed by aldehyde dehydrogenase (NAD+): I302_102644, I302_100006, I302_101050, I302_107229, I302_108567, I302_107929; aldehyde dehydrogenase family 7 member A1: I302_103007.
  (Indol-3-yl)acetamide <=> Indole-3-acetate. (Indol-3-yl)acetamide + H2O <=> Indole-3-acetate + Ammonia (R03096, EC 3.5.1.4). Catalysed by amidase: I302_101322, I302_102677, I302_104259, I302_107938, I302_108811, I302_105120.
  3-Indoleacetonitrile <=> Indole-3-acetate. 3-Indoleacetonitrile + 2 H2O <=> Indole-3-acetate + Ammonia (R03093, EC 3.5.5.1). Catalysed by nitrilase: I302_105573.
  L-Tryptophan <=> Indolepyruvate. L-Tryptophan + 2-Oxoglutarate <=> Indolepyruvate + L-Glutamate (R00684, EC 2.6.1.27). Catalysed by tryptophan aminotransferase: I302_101495 (30204577).
  L-Formylkynurenine <=> Formylanthranilate. L-Formylkynurenine + H2O <=> Formylanthranilate + L-Alanine (R03936, EC 3.7.1.3). Catalysed by kynureninase: I302_104091.
  Anthranilate <=> L-Kynurenine. L-Kynurenine + H2O <=> Anthranilate + L-Alanine (R00987, EC 3.7.1.3). Catalysed by kynureninase: I302_104091.
  L-Kynurenine <=> 4-(2-Aminophenyl)-2,4-dioxobutanoate. L-Kynurenine + 2-Oxoglutarate <=> 4-(2-Aminophenyl)-2,4-dioxobutanoate + L-Glutamate (R01956, EC 2.6.1.7). Catalysed by kynurenine aminotransferase: I302_105661 (30209178).
  3-Hydroxyanthranilate <=> Cinnavalininate. 2 3-Hydroxyanthranilate + 4 Oxygen <=> Cinnavalininate + 2 Superoxide + 2 Hydrogen peroxide + 2 H+ (R02670, EC 1.11.1.6). Catalysed by catalase: I302_101913, I302_102512, I302_105763, I302_105391, I302_104754.
  Nicotinate D-ribonucleotide <=> Nicotinate. Nicotinate D-ribonucleotide + Diphosphate + ADP + Orthophosphate <=> Nicotinate + 5-Phospho-alpha-D-ribose 1-diphosphate + ATP + H2O + H+ (R01724, EC 6.3.4.21). Catalysed by nicotinate phosphoribosyltransferase: I302_106561 (30210576).
  Nicotinate <=> Nicotinamide. Nicotinamide + H2O <=> Nicotinate + Ammonia (R01268, EC 3.5.1.19). Catalysed by nicotinamidase: I302_102990 (30206085).
  Nicotinate D-ribonucleotide <=> Deamino-NAD+. Deamino-NAD+ + H2O <=> AMP + Nicotinate D-ribonucleotide (R03004, EC 3.6.1.22). Catalysed by NAD+ diphosphatase: I302_107536 (30211122).
  Nicotinate D-ribonucleotide <=> Nicotinate D-ribonucleoside. Nicotinate D-ribonucleotide + H2O <=> Nicotinate D-ribonucleoside + Orthophosphate (R03346, EC 3.1.3.5). Catalysed by 5'-nucleotidase: I302_101071.
  Nicotinate D-ribonucleotide <=> Nicotinate D-ribonucleoside. Nicotinate D-ribonucleotide + ADP <=> Nicotinate D-ribonucleoside + ATP (R03347, EC 2.7.1.173). Catalysed by nicotinamide/nicotinate riboside kinase: I302_108352 (30211674).

This pathway is Metabolic pathways - Kwoniella bestiolae.
KEGG pathway kbi01100
